Vitamin B6 metabolism in an organism or community that the file does not name
Subsystem of bin13.mdl (vicru93/Community-scale-metabolic-modelling-in-AD), a genome-scale metabolic model of an organism or community that the file does not name. It holds 5 reactions and 4 genes.
The model file names no subsystems; reactions are grouped by the subsystem or pathway that their identifiers have in BiGG, VMH, KEGG or MetaCyc, so a group may be only a fragment of its pathway.

- ATP + Pyridoxal => ADP + Pyridoxal phosphate + H+ in the cytosol. ATP:pyridoxal 5'-phosphotransferase (EC 2.7.1.35), encoded by bin13.fa_assembly.RAST.CDS.1250_mRNA and bin13.fa_assembly.RAST.CDS.1250.
- ATP + Pyridoxol => ADP + H+ + Pyridoxine phosphate in the cytosol. ATP:pyridoxine 5'-phosphotransferase (EC 2.7.1.35, 2.7.1.-), encoded by bin13.fa_assembly.RAST.CDS.1250_mRNA and bin13.fa_assembly.RAST.CDS.1250.
- ATP + PM => ADP + H+ + Pyridoxamine phosphate in the cytosol. ATP:pyridoxal 5'-phosphotransferase (EC 2.7.1.35), encoded by bin13.fa_assembly.RAST.CDS.1250_mRNA and bin13.fa_assembly.RAST.CDS.1250.
- 2-Oxoglutarate + 4-(Phosphonooxy)-threonine <=> L-Glutamate + 2-Oxo-3-hydroxy-4-phosphobutanoate in the cytosol. O-Phospho-4-hydroxy-L-threonine:2-oxoglutarate aminotransferase (EC 2.6.1.52), encoded by bin13.fa_assembly.RAST.CDS.1850_mRNA and bin13.fa_assembly.RAST.CDS.1850.
- L-Glutamine + Glyceraldehyde3-phosphate + D-Ribulose5-phosphate => 3 H2O + Phosphate + Pyridoxal phosphate + L-Glutamate + H+ in the cytosol. Pyridoxal 5-phosphate synthase, no gene assigned.

Genes: bin13.fa_assembly.RAST.CDS.1250_mRNA, bin13.fa_assembly.RAST.CDS.1250, bin13.fa_assembly.RAST.CDS.1850_mRNA, bin13.fa_assembly.RAST.CDS.1850